One subsystem of AGORA2 Escherichia coli O104 H4 str 11 02092, a genome-scale metabolic model of Escherichia coli O104 H4 str 11 02092, version 2.01: 4 reactions and 9 genes.

- (R)-5-Diphosphomevalonate + ATP -> ADP + CO2 + Isopentenyl diphosphate + phosphate in the cytosol. Diphosphomevalonate Decarboxylase, Cytosol, encoded by WP_000137662.1.
- Isopentenyl diphosphate <-> Dimethylallyl diphosphate in the cytosol. Isopentenyl-Diphosphate D-Isomerase (EC 5.3.3.2), encoded by WP_001192813.1 or WP_001387337.1 or BAE64_RS23175 or BAE64_RS18815.
- Farnesyl diphosphate <-> alpha-Farnesene + Diphosphate in the cytosol. (2E,6E)-farnesyl-diphosphate diphosphate-lyase(alpha-farnesene-forming), encoded by WP_000918470.1 or BAE64_RS20225.
- ATP + (R)-mevalonate -> (R)-5-phosphonatomevalonate(3-) + ADP + H+ in the cytosol. Mevalonate Kinase (ATP) Cytosol, encoded by WP_001219342.1 or BAE64_RS20515.

Subsystem: Squalene and cholesterol synthesis